Path2Models BMID000000142575: Caffeine metabolism
Organism: Streptomyces hygroscopicus subsp. jinggangensis TL01
1 reaction and 1 gene.
The model assigns no subsystems; reactions are grouped by the KEGG pathway of their KEGG reaction, so a group may be only a fragment of its pathway. Arrows are two-way because the pipeline did not curate directions.

- 2 H2O + 1,3,7-trimethyluric acid + dioxygen ⇌ CO(2) + hydrogen peroxide + 3,6,8-Trimethylallantoin in the intracellular. R07981 (EC 1.7.3.3), encoded by SHJGH_7031. KEGG R07981.